# Cardiolipin Biosynthesis CL(18:1(9Z)/22:6(4Z,7Z,10Z,13Z,16Z,19Z)/22:6(4Z,7Z,10Z,13Z,16Z,19Z)/18:4(6Z,9Z,12Z,15Z)) (SMP0293952, PW299579)

Organism: Mus musculus
Category: Metabolite Pathway / Metabolic
Propagated by homology from PW218099

## Description
Cardiolipin (CL) is an important component of the inner mitochondrial membrane where it constitutes about 20% of the total lipid composition. It is essential for the optimal function of numerous enzymes that are involved in mitochondrial energy metabolism (Wikipedia). Cardiolipin biosynthesis occurs mainly in the mitochondria, but there also exists an alternative synthesis route for CDP-diacylglycerol that takes place in the endoplasmic reticulum. This second route may supplement this pathway. All membrane-localized enzymes are coloured dark green in the image. First, dihydroxyacetone phosphate (or glycerone phosphate) from glycolysis is used by the cytosolic enzyme glycerol-3-phosphate dehydrogenase [NAD(+)] to synthesize sn-glycerol 3-phosphate. Second, the mitochondrial outer membrane enzyme glycerol-3-phosphate acyltransferase esterifies an acyl-group to the sn-1 position of sn-glycerol 3-phosphate to form 1-acyl-sn-glycerol 3-phosphate (lysophosphatidic acid or LPA). Third, the enzyme 1-acyl-sn-glycerol-3-phosphate acyltransferase converts LPA into phosphatidic acid (PA or 1,2-diacyl-sn-glycerol 3-phosphate) by esterifying an acyl-group to the sn-2 position of the glycerol backbone. PA is then transferred to the inner mitochondrial membrane to continue cardiolipin synthesis. Fourth, magnesium-dependent phosphatidate cytidylyltransferase catalyzes the conversion of PA into CDP-diacylglycerol. Fifth, CDP-diacylglycerol--glycerol-3-phosphate 3-phosphatidyltransferase synthesizes phosphatidylglycerophosphate (PGP). Sixth, phosphatidylglycerophosphatase and protein-tyrosine phosphatase dephosphorylates PGP to form phosphatidylglycerol (PG). Last, cardiolipin synthase catalyzes the synthesis of cardiolipin by transferring a phosphatidyl group from a second CDP-diacylglycerol to PG. It requires a divalent metal cation cofactor.

## Reactions among these elements
1. Dihydroxyacetone phosphate + NADH => Glycerol 3-phosphate + NAD; enzyme: Glycerol-3-phosphate dehydrogenase [NAD(+)], cytoplasmic (Gpd1)
2. Oleoyl-CoA + Glycerol 3-phosphate => Coenzyme A + LysoPA(18:1(9Z)/0:0); enzyme: Glycerol-3-phosphate acyltransferase (Gpam), glycerol-3-phosphate acyltransferase
3. LysoPA(18:1(9Z)/0:0) + Docosahexaenoyl-CoA => PA(18:1(9Z)/22:6(4Z,7Z,10Z,13Z,16Z,19Z)) + Coenzyme A; enzyme: 1-Acyl-sn-glycerol-3-phosphate acyltransferase epsilon (Agpat5)
4. Cytidine triphosphate + PA(18:1(9Z)/22:6(4Z,7Z,10Z,13Z,16Z,19Z)) => Pyrophosphate + CDP-DG(18:1(9Z)/22:6(4Z,7Z,10Z,13Z,16Z,19Z)); enzyme: Phosphatidate cytidylyltransferase 2 (Cds2)
5. CDP-DG(18:1(9Z)/22:6(4Z,7Z,10Z,13Z,16Z,19Z)) + Glycerol 3-phosphate => PGP(18:1(9Z)/22:6(4Z,7Z,10Z,13Z,16Z,19Z)) + Cytidine monophosphate; enzyme: CDP-diacylglycerol--glycerol-3-phosphate 3-phosphatidyltransferase, mitochondrial (Pgs1)

## Proteins
Glycerol-3-phosphate dehydrogenase [NAD(+)], cytoplasmic (Gpd1, P13707); Glycerol-3-phosphate dehydrogenase [NAD(+)], cytoplasmic (Gpd1, Q5DTS5); 1-Acyl-sn-glycerol-3-phosphate acyltransferase epsilon (Agpat5, Q9D1E8); 1-acyl-sn-glycerol-3-phosphate acyltransferase epsilon (Agpat5, Q8CGN6); Phosphatidate cytidylyltransferase 2 (Cds2, Q99L43); Phosphatidate cytidylyltransferase 2 (Cds2, Q6NSU1); CDP-diacylglycerol--glycerol-3-phosphate 3-phosphatidyltransferase, mitochondrial (Pgs1, Q8BHF7); CDP-diacylglycerol--glycerol-3-phosphate 3-phosphatidyltransferase, mitochondrial (Pgs1, Q8R4R7); Phosphatidylglycerophosphatase and protein-tyrosine phosphatase 1 (Ptpmt1, Q66GT5); Phosphatidylglycerophosphatase and protein-tyrosine phosphatase 1 (Ptpmt1, Q9D622); Glycerol-3-phosphate acyltransferase; Cardiolipin synthase

## Genes in the diagram
Gpam, Crls1

## Metabolites
CDP-DG(18:1(9Z)/22:6(4Z,7Z,10Z,13Z,16Z,19Z)); Coenzyme A; Cytidine monophosphate; Cytidine triphosphate; Dihydroxyacetone phosphate; Docosahexaenoyl-CoA; Glycerol 3-phosphate; Hydrogen Ion; LysoPA(18:1(9Z)/0:0); NAD; NADH; Oleoyl-CoA; PA(18:1(9Z)/22:6(4Z,7Z,10Z,13Z,16Z,19Z)); PG(16:0/16:0); PGP(18:1(9Z)/22:6(4Z,7Z,10Z,13Z,16Z,19Z)); Phosphate; Pyrophosphate; Water

## References
PMID 3027100, PMID 3755721, PMID 3015943, PMID 1721057, PMID 16682971, PMID 16141072